bin14.fa_assembly.RAST.mdl (vicru93/Community-scale-metabolic-modelling-in-AD): Pantothenate and CoA biosynthesis
Organism: an organism or community that the file does not name
8 reactions and 8 genes.
The model file names no subsystems; reactions are grouped by the subsystem or pathway that their identifiers have in BiGG, VMH, KEGG or MetaCyc, so a group may be only a fragment of its pathway.

1. ATP:pantothenate 4'-phosphotransferase, EC 2.7.1.33
   ATP + PAN → ADP + H+ + 4-phosphopantothenate  (cytosol)
   Genes: bin14.fa_assembly.RAST.CDS.2060_mRNA and bin14.fa_assembly.RAST.CDS.2060

2. ATP:pantothenate 4'-phosphotransferase, EC 2.7.1.33
   ATP + N-Pantothenoylcysteine → ADP + H+ + (R)-4'-Phosphopantothenoyl-L-cysteine  (cytosol)
   Genes: bin14.fa_assembly.RAST.CDS.2060_mRNA and bin14.fa_assembly.RAST.CDS.2060

3. ATP:pantothenate 4'-phosphotransferase, EC 2.7.1.34, 2.7.1.33
   ATP + Pantetheine → ADP + H+ + Phosphopantetheine  (cytosol)
   Genes: bin14.fa_assembly.RAST.CDS.2060_mRNA and bin14.fa_assembly.RAST.CDS.2060

4. ATP:pantetheine-4'-phosphate adenylyltransferase, EC 2.7.7.3
   ATP + Phosphopantetheine → PPi + Dephospho-CoA  (cytosol)
   Genes: bin14.fa_assembly.RAST.CDS.1629 and bin14.fa_assembly.RAST.CDS.1629_mRNA

5. 2,3-Dihydroxy-3-methylbutanoate hydro-lyase, EC 4.2.1.9
   2,3-Dihydroxy-isovalerate → H2O + 3-Methyl-2-oxobutanoate  (cytosol)

6. 5,10-Methylenetetrahydrofolate:3-methyl-2-oxobutanoate hydroxymethyltransferase, EC 2.1.2.11
   H2O + 3-Methyl-2-oxobutanoate + 5-10-Methylenetetrahydrofolate ⇌ Tetrahydrofolate + 2-Dehydropantoate  (cytosol)
   Genes: bin14.fa_assembly.RAST.CDS.1348 and bin14.fa_assembly.RAST.CDS.1348_mRNA

7. [Acyl-carrier-protein] 4'-pantetheine-phosphohydrolase, EC 3.1.4.14
   H2O + ACP → 2 H+ + Phosphopantetheine + apo-ACP  (cytosol)
   Genes: bin14.fa_assembly.RAST.CDS.2000_mRNA and bin14.fa_assembly.RAST.CDS.2000

8. CoA:apo-[acyl-carrier-protein] pantetheinephosphotransferase, EC 2.7.8.-, 2.7.8.7
   CoA + apo-ACP → Adenosine 3-5-bisphosphate + ACP  (cytosol)

Genes: bin14.fa_assembly.RAST.CDS.1629, bin14.fa_assembly.RAST.CDS.1629_mRNA, bin14.fa_assembly.RAST.CDS.2000_mRNA, bin14.fa_assembly.RAST.CDS.2000, bin14.fa_assembly.RAST.CDS.2060_mRNA, bin14.fa_assembly.RAST.CDS.2060, bin14.fa_assembly.RAST.CDS.1348, bin14.fa_assembly.RAST.CDS.1348_mRNA